One subsystem of Gut microbiome atlas model msp_0538, a genome-scale metabolic model of Phascolarctobacterium succinatutens (metagenomic species pangenome msp_0538): 10 reactions.
The model file names no subsystems; reactions are grouped by the subsystem or pathway that their identifiers have in BiGG, VMH, KEGG or MetaCyc, so a group may be only a fragment of its pathway.

1. D-Glucitol:NAD+ 2-oxidoreductase, EC 1.1.1.14, 1.1.1.15
   NAD + Sorbitol <-> NADH + H+ + D-Fructose  (cytosol)

2. Protein-N(pai)-phosphohistidine:sugar N(pai)-phosphotransferase, EC 2.7.1.69
   H+ + D-Fructose + Protein N-pros-phosphohistidine -> D-fructose-1-phosphate + Protein histidine  (cytosol)

3. ATP:D-fructose-1-phosphate 6-phosphotransferase, EC 2.7.1.56
   ATP + D-fructose-1-phosphate -> ADP + D-fructose-1,6-bisphosphate  (cytosol)

4. D-Fructose 1-phosphate D-glyceraldehyde-3-phosphate-lyase, EC 4.1.2.13
   D-fructose-1-phosphate -> Glycerone-phosphate + D-Glyceraldehyde  (cytosol)

5. L-Fuculose-1-phosphate lactaldehyde-lyase, EC 4.1.2.17
   L-Fuculose1-phosphate <-> Glycerone-phosphate + L-Lactaldehyde  (cytosol)

6. ATP:D-glyceraldehyde 3-phosphotransferase, EC 2.7.1.28
   ATP + D-Glyceraldehyde -> ADP + Glyceraldehyde3-phosphate  (cytosol)

7. L-Fucose ketol-isomerase, EC 5.3.1.25
   L-Fucose <-> L-Fuculose  (cytosol)

8. Protein-N(pai)-phosphohistidine:sugar N(pai)-phosphotransferase, EC 2.7.1.69
   H+ + D-Mannose + Protein N-pros-phosphohistidine -> D-mannose-6-phosphate + Protein histidine  (cytosol)

9. D-Mannose 6-phosphate 1,6-phosphomutase, EC 5.4.2.8
   D-mannose-6-phosphate <-> D-Mannose1-phosphate  (cytosol)

10. GTP:alpha-D-mannose-1-phosphate guanylyltransferase, EC 2.7.7.13
   GTP + D-Mannose1-phosphate <-> PPi + GDP-mannose  (cytosol)

Subsystem: Fructose and mannose metabolism